Transport, Peroxisomal in Komagataella phaffii GS115
Subsystem of modelPP_Glucoseoxidase (edkerk/pcSecYeastSpecies), a genome-scale metabolic model of Komagataella phaffii GS115. It holds 27 reactions.
The model file names no subsystems; reactions are grouped by the subsystem or pathway that their identifiers have in BiGG, VMH, KEGG or MetaCyc, so a group may be only a fragment of its pathway.

- H+ [cytoplasm] + 3-(4-Hydroxyphenyl)pyruvate [cytoplasm] <=> H+ [peroxisome] + 3-(4-Hydroxyphenyl)pyruvate [peroxisome]. 3-(4-hydroxyphenyl)pyruvate peroxisomal transport via proton symport, no gene assigned.
- 4-Hydroxy-2-oxoglutarate [cytoplasm] <=> 4-Hydroxy-2-oxoglutarate [peroxisome]. 4-hydroxy-2-oxoglutarate peroxisomal transport via diffusion, no gene assigned.
- O-Acetylcarnitine [peroxisome] => O-Acetylcarnitine [cytoplasm]. acetylcarnitine transport out of peroxisome, no gene assigned.
- Acetate [cytoplasm] <=> Acetate [peroxisome]. acetate transport, peroxisomal, no gene assigned.
- 2-Oxoglutarate [cytoplasm] <=> 2-Oxoglutarate [peroxisome]. AKG transporter, peroxisome, no gene assigned.
- CO2 [cytoplasm] <=> CO2 [peroxisome]. CO2 peroxisomal transport, no gene assigned.
- Carnitine [cytoplasm] => Carnitine [peroxisome]. carnitine transport into peroxsiome, no gene assigned.
- L-Cystathionine [cytoplasm] <=> L-Cystathionine [peroxisome]. cystathione peroxisomal transport, no gene assigned.
- L-erythro-4-Hydroxyglutamate [cytoplasm] <=> L-erythro-4-Hydroxyglutamate [peroxisome]. L-erythro-4-hydroxyglutamate peroxisomal transport via diffusion, no gene assigned.
- Decanoate [cytoplasm] => Decanoate [peroxisome]. fatty acid peroxisomal transport, no gene assigned.
- Dodecanoate [cytoplasm] => Dodecanoate [peroxisome]. fatty acid peroxisomal transport, no gene assigned.
- octanoate [cytoplasm] => octanoate [peroxisome]. fatty acid peroxisomal transport, no gene assigned.
- Glyoxylate [cytoplasm] <=> Glyoxylate [peroxisome]. glyoxylate transport, peroxisomal, no gene assigned.
- H+ [cytoplasm] + L-Homocysteine [cytoplasm] <=> H+ [peroxisome] + L-Homocysteine [peroxisome]. Homocysteine peroxisomal transport via proton symport, no gene assigned.
- H+ [cytoplasm] + Nicotinamide D-ribonucleotide [cytoplasm] <=> H+ [peroxisome] + Nicotinamide D-ribonucleotide [peroxisome]. NMN peroxisomal transport via proton symport, no gene assigned.
- H+ [cytoplasm] + Phosphate [cytoplasm] <=> H+ [peroxisome] + Phosphate [peroxisome]. phosphate peroxisomal transport via proton symport, no gene assigned.
- Oxidized thioredoxin [cytoplasm] <=> Oxidized thioredoxin [peroxisome]. oxidized thioredoxin peroxisomal transport via diffusion, no gene assigned.
- Reduced thioredoxin [cytoplasm] <=> Reduced thioredoxin [peroxisome]. reduced thioredoxin peroxisomal transport via diffusion, no gene assigned.
- CoA [cytoplasm] <=> CoA [peroxisome]. coenzyme A transport, peroxisomal, no gene assigned.
- Diphosphate [peroxisome] <=> Diphosphate [cytoplasm]. Diphosphate transporter, peroxisome, no gene assigned.
- L-Aspartate [cytoplasm] + L-Glutamate [peroxisome] <=> L-Glutamate [cytoplasm] + L-Aspartate [peroxisome]. aspartate-glutamate peroxisomal shuttle, no gene assigned.
- Carnitine [cytoplasm] + O-Acetylcarnitine [peroxisome] => O-Acetylcarnitine [cytoplasm] + Carnitine [peroxisome]. carnitine-acetylcarnitine carrier, peroxisomal, no gene assigned.
- Ammonium [cytoplasm] <=> Ammonium [peroxisome]. ammonia peroxisomal transport, no gene assigned.
- H2O [cytoplasm] <=> H2O [peroxisome]. H2O transport, peroxisomal, no gene assigned.
- L-Malate [cytoplasm] + Citrate [peroxisome] <=> L-Malate [peroxisome] + Citrate [cytoplasm]. citrate/malate antiport into peroxisome, no gene assigned.
- Isocitrate [peroxisome] + Citrate [cytoplasm] <=> Isocitrate [cytoplasm] + Citrate [peroxisome]. citrate/isocitrate antiport into peroxisome, no gene assigned.
- Oxaloacetate [cytoplasm] + L-Malate [peroxisome] <=> L-Malate [cytoplasm] + Oxaloacetate [peroxisome]. malate/oxaloacetate shuttle, no gene assigned.